One subsystem of AGORA2 Jonquetella anthropi E3 33 E1, a genome-scale metabolic model of Jonquetella anthropi E3 33 E1, version 2.01: 28 reactions and 15 genes.
Reactions are grouped by the subsystem they have in other AGORA2 strains.

1. glucosamine-1-phosphate N-acetyltransferase, EC 2.3.1.157
   Acetyl-CoA + D-Glucosamine 1-phosphate → N-Acetyl-D-glucosamine 1-phosphate + CoA + H+  (cytoplasm)
   Genes: GCWU000246_RS08450 and GCWU000246_RS08450
   MetaNetX MNXR2417

2. Hexadecanoyl(palmitoyl)-glycerol-3-phosphate O-acyltransferase
   Glycerol 3-phosphate + fa6coa,Iso-C16:0 CoA Isohexadecanoyl-CoA ⇌ 1-hexadecanoyl-sn-glycerol 3-phosphate + CoA  (cytoplasm)
   Genes: GCWU000246_RS02640 and GCWU000246_RS02435
   MetaNetX MNXR80496

3. phosphoglucosamine mutase, EC 5.4.2.10
   D-Glucosamine 1-phosphate ⇌ D-Glucosamine 6-phosphate  (cytoplasm)
   Genes: GCWU000246_RS06845 or GCWU000246_RS06625
   MetaNetX MNXR4183

4. Stearoyl-glycerol-3-phosphate O-acyltransferase
   Glycerol 3-phosphate + Stearoyl-CoA (n-C18:0CoA) → 1-octadecanoyl-sn-glycerol 3-phosphate + CoA  (cytoplasm)
   Genes: GCWU000246_RS02435 and GCWU000246_RS02640
   MetaNetX MNXR92341

5. Tetradecanoyl-CoA(myristoyl)-glycerol-3-phosphate O-acyltransferase
   Glycerol 3-phosphate + Tetradecanoyl-CoA (n-C14:0CoA) ⇌ 1-tetradecanoyl-sn-glycerol 3-phosphate + CoA  (cytoplasm)
   Genes: GCWU000246_RS02640 and GCWU000246_RS02435
   MetaNetX MNXR28660

6. DTDP-4-Dehydrorhamnose 3, 5-Epimerase, EC 5.1.3.13
   dTDP-4-dehydro-6-deoxy-alpha-D-glucose(2-) → dTDP-4-dehydro-6-deoxy-L-mannose(2-)  (cytoplasm)
   MetaNetX MNXR74752

7. myristoyl-lipoteichoic acid synthesis (n=24), linked, N-acetylglucosamine substituted, EC 2.7.8.-
   Myristoyllipoteichoic acid (n=24), linked, unsubstituted + 24 UDP-N-acetyl-alpha-D-glucosamine(2-) ⇌ 24 H+ + Myristoyllipoteichoic acid (n=24), linked, N-acetyl-D-glucosamine + 24 UDP  (cytoplasm)
   Genes: GCWU000246_RS03985
   MetaNetX MNXR67455

8. palmitoyl-lipoteichoic acid synthesis (n=24), linked, N-acetylglucosamine substituted, EC 2.7.8.-
   Palmitoyllipoteichoic acid (n=24), linked, unsubstituted + 24 UDP-N-acetyl-alpha-D-glucosamine(2-) ⇌ 24 H+ + Palmitoyllipoteichoic acid (n=24), linked, N-acetyl-D-glucosamine + 24 UDP  (cytoplasm)
   Genes: GCWU000246_RS03985
   MetaNetX MNXR67454

9. stearoyl-lipoteichoic acid synthesis (n=24), linked, N-acetylglucosamine substituted, EC 2.7.8.-
   Stearoyllipoteichoic acid (n=24), linked, unsubstituted + 24 UDP-N-acetyl-alpha-D-glucosamine(2-) ⇌ 24 H+ + Stearoyllipoteichoic acid (n=24), linked, N-acetyl-D-glucosamine + 24 UDP  (cytoplasm)
   Genes: GCWU000246_RS03985
   MetaNetX MNXR67456

10. anteisopentadecanoyl-lipoteichoic acid synthesis (n=24), linked, N-acetylglucosamine substituted, EC 2.7.8.-
   Anteisopentadecanoyllipoteichoic acid (n=24), linked, unsubstituted + 24 UDP-N-acetyl-alpha-D-glucosamine(2-) ⇌ Anteisopentadecanoyllipoteichoic acid (n=24), linked, N-acetyl-D-glucosamine + 24 H+ + 24 UDP  (cytoplasm)
   Genes: GCWU000246_RS03985
   MetaNetX MNXR67461

11. anteisoheptadecanoyl-lipoteichoic acid synthesis (n=24), linked, N-acetylglucosamine substituted, EC 2.7.8.-
   Anteisoheptadecanoyllipoteichoic acid (n=24), linked, unsubstituted + 24 UDP-N-acetyl-alpha-D-glucosamine(2-) ⇌ Anteisoheptadecanoyllipoteichoic acid (n=24), linked, N-acetyl-D-glucosamine + 24 H+ + 24 UDP  (cytoplasm)
   Genes: GCWU000246_RS03985
   MetaNetX MNXR67458

12. isotetradecanoyl-lipoteichoic acid synthesis (n=24), linked, N-acetylglucosamine substituted, EC 2.7.8.-
   Isotetradecanoyllipoteichoic acid (n=24), linked, unsubstituted + 24 UDP-N-acetyl-alpha-D-glucosamine(2-) ⇌ 24 H+ + Isotetradecanoyllipoteichoic acid (n=24), linked, N-acetyl-D-glucosamine + 24 UDP  (cytoplasm)
   Genes: GCWU000246_RS03985
   MetaNetX MNXR67459

13. isopentadecanoyl-lipoteichoic acid synthesis (n=24), linked, N-acetylglucosamine substituted, EC 2.7.8.-
   Isopentadecanoyllipoteichoic acid (n=24), linked, unsubstituted + 24 UDP-N-acetyl-alpha-D-glucosamine(2-) ⇌ 24 H+ + Isopentadecanoyllipoteichoic acid (n=24), linked, N-acetyl-D-glucosamine + 24 UDP  (cytoplasm)
   Genes: GCWU000246_RS03985
   MetaNetX MNXR67460

14. isohexadecanoyl-lipoteichoic acid synthesis (n=24), linked, N-acetylglucosamine substituted, EC 2.7.8.-
   Isohexadecanoyllipoteichoic acid (n=24), linked, unsubstituted + 24 UDP-N-acetyl-alpha-D-glucosamine(2-) ⇌ 24 H+ + Isohexadecanoyllipoteichoic acid (n=24), linked, N-acetyl-D-glucosamine + 24 UDP  (cytoplasm)
   Genes: GCWU000246_RS03985
   MetaNetX MNXR67462

15. isoheptadecanoyl-lipoteichoic acid synthesis (n=24), linked, N-acetylglucosamine substituted, EC 2.7.8.-
   Isoheptadecanoyllipoteichoic acid (n=24), linked, unsubstituted + 24 UDP-N-acetyl-alpha-D-glucosamine(2-) ⇌ 24 H+ + Isoheptadecanoyllipoteichoic acid (n=24), linked, N-acetyl-D-glucosamine + 24 UDP  (cytoplasm)
   Genes: GCWU000246_RS03985
   MetaNetX MNXR67457

16. UDP-N-acetylenolpyruvoylglucosamine reductase, EC 1.1.1.158
   H+ + NADPH + UDP-N-acetyl-3-O-(1-carboxyvinyl)-D-glucosamine → NADP+ + UDP-N-acetylmuramate  (cytoplasm)
   Genes: GCWU000246_RS02530
   MetaNetX MNXR55988

17. UDP-N-acetylmuramoyl-L-alanine synthetase, EC 6.3.2.8
   L-alanine + ATP + UDP-N-acetylmuramate → ADP + H+ + phosphate + UDP-N-acetylmuramoyl-L-alanine  (cytoplasm)
   Genes: GCWU000246_RS06160
   MetaNetX MNXR55986

18. UDP-N-acetylmuramoyl-L-alanyl-D-glutamate synthetase, EC 6.3.2.9
   ATP + D-Glutamate + UDP-N-acetylmuramoyl-L-alanine → ADP + H+ + phosphate + UDP-N-acetylmuramoyl-L-alanyl-D-glutamate  (cytoplasm)
   Genes: GCWU000246_RS06175
   MetaNetX MNXR5205

19. UDP-N-acetylmuramoyl-L-alanyl-D-glutamyl-meso-2,6-diaminopimelate synthetase, EC 6.3.2.13
   meso-2,6-Diaminoheptanedioate + ATP + UDP-N-acetylmuramoyl-L-alanyl-D-glutamate → ADP + H+ + phosphate + UDP-N-acetylmuramoyl-L-alanyl-D-gamma-glutamyl-meso-2,6-diaminopimelate  (cytoplasm)
   MetaNetX MNXR5186

20. UDP-N-acetylmuramoyl-L-alanyl-D-glutamyl-meso-2,6-diaminopimeloyl-D-alanyl-D-alanine synthetase, EC 6.3.2.15
   D-Alanyl-D-alanine + ATP + UDP-N-acetylmuramoyl-L-alanyl-D-gamma-glutamyl-meso-2,6-diaminopimelate → ADP + H+ + phosphate + UDP-N-acetylmuramoyl-L-alanyl-D-glutamyl-meso-2,6-diaminopimeloyl-D-alanyl-D-alanine  (cytoplasm)
   MetaNetX MNXR5251

21. phospho-N-acetylmuramoyl-pentapeptide-transferase (meso-2,6-diaminopimelate), EC 2.7.8.13
   Undecaprenyl phosphate + UDP-N-acetylmuramoyl-L-alanyl-D-glutamyl-meso-2,6-diaminopimeloyl-D-alanyl-D-alanine → Undecaprenyl-diphospho-N-acetylmuramoyl-L-alanyl-D-glutamyl-meso-2,6-diaminopimeloyl-D-alanyl-D-alanine + UMP  (cytoplasm)
   Genes: GCWU000246_RS06180
   MetaNetX MNXR4101

22. UDP-N-acetylglucosamine-N-acetylmuramyl-(pentapeptide)pyrophosphoryl-undecaprenol N-acetylglucosamine transferase, EC 2.4.1.227
   UDP-N-acetyl-alpha-D-glucosamine(2-) + Undecaprenyl-diphospho-N-acetylmuramoyl-L-alanyl-D-glutamyl-meso-2,6-diaminopimeloyl-D-alanyl-D-alanine → H+ + Undecaprenyl-diphospho-N-acetylmuramoyl-(N-acetylglucosamine)-L-ala-D-glu-meso-2,6-diaminopimeloyl-D-ala-D-ala + UDP  (cytoplasm)
   Genes: GCWU000246_RS06165
   MetaNetX MNXR55985

23. Peptidoglycan subunit synthesis
   Peptidoglycan polymer (n-1 subunits) + H+ + Undecaprenyl-diphospho-N-acetylmuramoyl-(N-acetylglucosamine)-L-ala-D-glu-meso-2,6-diaminopimeloyl-D-ala-D-ala → Peptidoglycan polymer (n subunits) + CO2 + Undecaprenyl diphosphate  (cytoplasm)
   Genes: GCWU000246_RS01760 or GCWU000246_RS08535
   MetaNetX MNXR67415

24. undecaprenyl-diphosphatase, EC 3.6.1.27
   H2O + Undecaprenyl diphosphate → H+ + phosphate + Undecaprenyl phosphate  (cytoplasm)
   Genes: GCWU000246_RS05670
   MetaNetX MNXR55989

25. UDP-N-acetylglucosamine:undecaprenylphosphate N-acetylglucosamine -1-phosphate transferase, EC 2.7.8.33
   UDP-N-acetyl-alpha-D-glucosamine(2-) + Undecaprenyl phosphate → UMP + Undecaprenyl diphospho N-acetyl-glucosamine  (cytoplasm)
   Genes: GCWU000246_RS03985
   MetaNetX MNXR81467

26. phospho-N-acetylmuramoyl-pentapeptide-transferase (gamma-glutamate), EC 2.7.8.13
   UDP-N-acetylmuramoyl-L-alanyl-gamma-D-glutamyl-L-lysyl-D-alanyl-D-alanine + Undecaprenyl phosphate → Undecaprenyl-diphospho-N-acetylmuramoyl-L-alanyl-gamma-D-glutamyl-L-lysyl-D-alanyl-D-alanine + UMP  (cytoplasm)
   Genes: GCWU000246_RS06180
   MetaNetX MNXR55822

27. UDP-N-acetylglucosamine-N-acetylmuramyl-(pentapeptide)pyrophosphoryl-undecaprenol N-acetylglucosamine transferase, EC 2.4.1.227
   Undecaprenyl-diphospho-N-acetylmuramoyl-L-alanyl-gamma-D-glutamyl-L-lysyl-D-alanyl-D-alanine + UDP-N-acetyl-alpha-D-glucosamine(2-) → H+ + Undecaprenyl-diphospho-N-acetylmuramoyl-(N-acetylglucosamine)-L-alanyl-gamma-D-glutamyl-L-lysyl-D-alanyl-D-alanine + UDP  (cytoplasm)
   Genes: GCWU000246_RS06165
   MetaNetX MNXR55984

28. Undecaprenyl diphosphate synthase, EC 2.5.1.31
   Farnesyl diphosphate + 8 Isopentenyl diphosphate → 8 Diphosphate + Undecaprenyl diphosphate  (cytoplasm)
   Genes: GCWU000246_RS04005
   MetaNetX MNXR55990

Genes: GCWU000246_RS03985, GCWU000246_RS08450, GCWU000246_RS02640, GCWU000246_RS02435, GCWU000246_RS06180, GCWU000246_RS01760, GCWU000246_RS08535, GCWU000246_RS06845, GCWU000246_RS06625, GCWU000246_RS06165, GCWU000246_RS06175, GCWU000246_RS06160, GCWU000246_RS02530, GCWU000246_RS05670, GCWU000246_RS04005

Subsystem: Cell wall biosynthesis